EMBL GEMs Gemmatimonas aurantiaca T 27: NAD Metabolism
Organism: Gemmatimonas aurantiaca T 27
5 reactions and 3 genes.
The model file names no subsystems; reactions are grouped by the subsystem or pathway that their identifiers have in BiGG, VMH, KEGG or MetaCyc, so a group may be only a fragment of its pathway.

1. Nicotinamide ribonucleotide phosphohydrolase (NMNHYD), EC 3.1.3.5
   H2O + NMN -> Phosphate + N Ribosylnicotinamide C11H15N2O5  (cytosol)
   Genes: WP_012683135.1 or WP_015894568.1

2. Purine nucleoside phosphorylase (PNP), EC 2.4.2.1
   Phosphate + N Ribosylnicotinamide C11H15N2O5 <-> H+ + Nicotinamide + Alpha-D-Ribose 1-phosphate  (cytosol)
   Genes: WP_083765520.1

3. Nucleotide phosphatase (NP1), EC 2.4.2.1
   H+ + Nicotinate + Alpha-D-Ribose 1-phosphate -> Phosphate + Nicotinate D-ribonucleoside  (cytosol)
   Genes: WP_083765520.1

4. Nicotinate D-ribonucleotide synthase (ATP) (NICRNS), EC 2.7.1.173
   ATP + Nicotinate D-ribonucleoside -> ADP + H+ + Nicotinate D-ribonucleotide  (cytosol)
   Genes: WP_012683135.1

5. 5'-nucleotidase (NT5C), EC 3.1.3.5
   H2O + Nicotinate D-ribonucleotide -> Phosphate + Nicotinate D-ribonucleoside  (cytosol)
   Genes: WP_015894568.1